One subsystem of Lactobacillus acidophilus DSM 20079 = JCM 1132 = NBRC 13951 (Tjmoutinho/Lactobacillus), a genome-scale metabolic model of Lactobacillus acidophilus DSM 20079 = JCM 1132 = NBRC 13951 = CIP 76.13: 6 reactions and 1 gene.
The model file names no subsystems; reactions are grouped by the subsystem or pathway that their identifiers have in BiGG, VMH, KEGG or MetaCyc, so a group may be only a fragment of its pathway.

reaction | equation | compartment | EC | gene rule | PMID
hydroxycinnamoyl-CoA:anthocyanidin 3,5-diglucoside 5-O-glucoside-6'''-O-hydroxycinnamoyltransferase | 4-Coumaroyl-CoA + Pelargonin <=> CoA + Pelargonidin 3-O-beta-D-glucoside 5-O-(6-coumaroyl-beta-D-glucoside) | cytosol | 2.3.1.153 | 1423717_._5_._peg_._1209 | -
hydroxycinnamoyl-CoA:anthocyanidin 3,5-diglucoside 5-O-glucoside-6'''-O-hydroxycinnamoyltransferase | Caffeoyl-CoA + Cyanin <=> CoA + Cyanidin 3-glucoside 5-caffeoylglucoside | cytosol | 2.3.1.153 | 1423717_._5_._peg_._1209 | -
hydroxycinnamoyl-CoA:anthocyanidin 3,5-diglucoside 5-O-glucoside-6'''-O-hydroxycinnamoyltransferase | Caffeoyl-CoA + Delphin <=> CoA + Delphinidin 3-glucoside 5-caffoyl-glucoside | cytosol | 2.3.1.153 | 1423717_._5_._peg_._1209 | -
hydroxycinnamoyl-CoA:anthocyanidin 3,5-diglucoside 5-O-glucoside-6'''-O-hydroxycinnamoyltransferase | 4-Coumaroyl-CoA + Delphin <=> CoA + Delphinidin 3-O-beta-D-glucoside 5-O-(6-coumaroyl-beta-D-glucoside) | cytosol | 2.3.1.153 | 1423717_._5_._peg_._1209 | -
hydroxycinnamoyl-CoA:anthocyanidin 3,5-diglucoside 5-O-glucoside-6'''-O-hydroxycinnamoyltransferase | Caffeoyl-CoA + Pelargonin <=> CoA + Pelargonidin 3-glucoside 5-caffeoylglucoside | cytosol | 2.3.1.153 | 1423717_._5_._peg_._1209 | -
hydroxycinnamoyl-CoA:anthocyanidin 3,5-diglucoside 5-O-glucoside-6'''-O-hydroxycinnamoyltransferase | 4-Coumaroyl-CoA + Cyanin <=> CoA + Cyanidin 3-O-beta-D-glucoside 5-O-(6-coumaroyl-beta-D-glucoside) | cytosol | 2.3.1.153 | 1423717_._5_._peg_._1209 | -

Subsystem: Anthocyanin biosynthesis